Glycolysis / Gluconeogenesis in Lacticaseibacillus rhamnosus
Subsystem of 47715.1833 (emmamglass/ProbioticsAndWomensHealth), a genome-scale metabolic model of Lacticaseibacillus rhamnosus. It holds 30 reactions and 58 genes.
The model file names no subsystems; reactions are grouped by the subsystem or pathway that their identifiers have in BiGG, VMH, KEGG or MetaCyc, so a group may be only a fragment of its pathway.
Gene identifiers with a prefix, such as lro:LOCK900_1293, appear to be sequence matches in KEGG and can belong to other species.

reaction | equation | compartment | EC | gene rule | PMID
rxn34240_c: (S)-Lactate:NAD+ oxidoreductase | NAD + L-Lactate <=> NADH + Pyruvate + H+ | cytosol | 1.1.1.27 | lro:LOCK900_1293 or lro:LOCK900_0554 or lrh:LGG_02591 or lca:LSEI_2549 | -
rxn31361_c: pyruvate dehydrogenase E1 component alpha subunit | Pyruvate + TPP + H+ => 2-Hydroxyethyl-ThPP + CO2 | cytosol | 1.2.4.1, 2.2.1.6, 4.1.1.1 | lrh:LGG_01321 or lro:LOCK900_1289 or lrh:LGG_01899 | -
rxn34254_c: 2-(alpha-Hydroxyethyl)thiamine diphosphate:lipoamide | Lipoamide + 2-Hydroxyethyl-ThPP <=> TPP + S-Acetyldihydrolipoamide | cytosol | 1.2.4.1 | lrh:LGG_01321 or lro:LOCK900_1289 | -
rxn38077_c: DIHYDLIPACETRANS-RXN | Acetyl-CoA + Dihydrolipoamide <=> CoA + S-Acetyldihydrolipoamide | cytosol | 2.3.1.12 | lro:LOCK900_1291 | -
rxn35242_c: ATP:pyruvate 2-O-phosphotransferase | ADP + Phosphoenolpyruvate + H+ <=> ATP + Pyruvate | cytosol | 2.7.1.40 | lrh:LGG_01375 | -
rxn38359_c: ATP:alpha-D-glucose 6-phosphotransferase | ATP + ALPHA-D-GLUCOSE <=> ADP + H+ + 6-O-phosphonato-alpha-D-glucopyranose | cytosol | 2.7.1.1, 2.7.1.2 | myl:C3E77_01360 or aon:DEH84_11885 or lra:LRHK_1675 or azr:CJ010_12065 or rdp:RD2015_3675 or bfn:OI25_705 or rgu:A4W93_04245 | -
rxn38399_c: RXN-6182 | 6-O-phosphonato-alpha-D-glucopyranose <=> 6-O-phosphonato-beta-D-fructofuranose | cytosol | 5.3.1.9 | lca:LSEI_1126 or eri:EEI45_01100 or lro:LOCK900_1052 | -
rxn30665_c: D-fructose 1,6-diphosphatase | 1,6-di-O-phosphonato-beta-D-fructofuranose + H2O <=> 6-O-phosphonato-beta-D-fructofuranose + Phosphate | cytosol | 3.1.3.11 | lro:LOCK900_1983 | -
rxn38004_c: 6-phosphofructokinase | ATP + 6-O-phosphonato-beta-D-fructofuranose <=> ADP + H+ + 1,6-di-O-phosphonato-beta-D-fructofuranose | cytosol | 2.7.1.11 | lrh:LGG_01374 | -
rxn38097_c: 1,6-Diphosphofructose aldolase | 1,6-di-O-phosphonato-beta-D-fructofuranose <=> Glycerone-phosphate + Glyceraldehyde3-phosphate | cytosol | 4.1.2.13 | lrh:LGG_00524 or lrl:LC705_00412 or lro:LOCK900_0428 or lrl:LC705_00403 or lro:LOCK900_0376 or lro:LOCK900_0382 or lrh:LGG_00193 | -
rxn33035_c: Triosephosphate Isomerase | Glyceraldehyde3-phosphate <=> Glycerone-phosphate | cytosol | 5.3.1.1 | lrh:LGG_00935 | -
rxn38113_c: 3-phosphoglyceraldehyde dehydrogenase | NAD + Phosphate + Glyceraldehyde3-phosphate <=> NADH + H+ + 1,3-Bisphospho-D-glycerate | cytosol | 1.2.1.12, 1.2.1.59 | lrh:LGG_00933 | -
rxn38257_c: 3-PGK | ATP + 3-Phosphoglycerate <=> 1,3-Bisphospho-D-glycerate + ADP | cytosol | 2.7.2.3 | dsd:GD606_04755 or lrh:LGG_00934 | -
rxn15363_c: Protein-N(pai)-phosphohistidine:sugar N(pai)-phosphotransferase | Protein N-pros-phosphohistidine + ALPHA-D-GLUCOSE <=> Protein histidine + 6-O-phosphonato-alpha-D-glucopyranose | cytosol | 2.7.1.69 | lro:LOCK900_2706 or lro:LOCK900_2703 or lro:LOCK900_0424 | -
rxn06678_c: Protein-N(pai)-phosphohistidine:sugar N(pai)-phosphotransferase | Salicin + Protein N-pros-phosphohistidine <=> Salicin-6P + Protein histidine | cytosol | 2.7.1.69 | lro:LOCK900_2706 or cbei:LF65_00757 or cbe:Cbei_0699 or lro:LOCK900_0424 | -
rxn03482_c: Salicin 6-phosphate glucohydrolase | Salicin-6P + H2O <=> Saligenin + beta-D-Glucose 6-phosphate | cytosol | 3.2.1.86 | lro:LOCK900_2150 | -
rxn33404_c: Glucokinase | ATP + beta-D-Glucose <=> ADP + H+ + beta-D-Glucose 6-phosphate | cytosol | 2.7.1.1, 2.7.1.2 | myl:C3E77_01360 or aon:DEH84_11885 or lra:LRHK_1675 or azr:CJ010_12065 or rdp:RD2015_3675 or bfn:OI25_705 or rgu:A4W93_04245 | -
rxn34220_c: Glucose-6-Phosphate Isomerase | D-glucose-6-phosphate <=> beta-D-Glucose 6-phosphate | cytosol | 5.1.3.15, 5.3.1.9 | lca:LSEI_1126 or splb:SFPGR_17730 or eri:EEI45_01100 or lro:LOCK900_1052 | -
rxn33486_c: Glucose-6-Phosphate Isomerase | beta-D-Glucose 6-phosphate <=> D-fructose-6-phosphate | cytosol | 5.3.1.9 | lca:LSEI_1126 or eri:EEI45_01100 or lro:LOCK900_1052 | -
rxn03481_c: Arbutin 6-phosphate glucohydrolase | Arbutin-6P + H2O <=> Quinol + beta-D-Glucose 6-phosphate | cytosol | 3.2.1.86 | lro:LOCK900_2150 | -
rxn06860_c: Protein-N(pai)-phosphohistidine:sugar N(pai)-phosphotransferase | Ursin + Protein N-pros-phosphohistidine <=> Arbutin-6P + Protein histidine | cytosol | 2.7.1.69 | lro:LOCK900_2706 or cbei:LF65_00757 or cbe:Cbei_0699 or lro:LOCK900_0424 | -
rxn35234_c: 2-Phospho-D-glycerate 2,3-phosphomutase | 3-Phosphoglycerate <=> 2-Phospho-D-glycerate | cytosol | 5.4.2.1, 5.4.2.11, 5.4.2.12 | acio:EAG14_15635 or pig:EGT29_22590 or lrh:LGG_02138 or acto:C3V41_02570 or lrh:LGG_02353 or dpt:Deipr_1145 or mib:UY43_C0001G0586 | -
rxn37953_c: 14-3-2-protein | 2-Phospho-D-glycerate <=> H2O + Phosphoenolpyruvate | cytosol | 4.2.1.11 | lro:LOCK900_0902 | -
rxn00305_c: Gtp:Oxaloacetate Carboxy-Lyase (Adding Gtp;Phosphoenolpyruvate-Forming) | Oxaloacetate + GTP <=> CO2 + GDP + Phosphoenolpyruvate | cytosol | 4.1.1.32 | tbz:BK011_03200 | -
rxn35519_c: ATP:oxaloacetate carboxy-lyase (transphosphorylating) | ATP + Oxaloacetate <=> ADP + CO2 + Phosphoenolpyruvate | cytosol | 4.1.1.49 | lro:LOCK900_1818 | -
rxn38034_c: ALCOHOL-DEHYDROG-RXN | Ethanol + NAD <=> NADH + H+ + Acetaldehyde | cytosol | 1.1.1.1, 1.1.1.71 | reh:H16_B1699 or lros:LROSL1_0248 or lrl:LC705_00751 | -
rxn00519_c: Itp:Oxaloacetate Carboxy-Lyase (Adding Itp; Phosphoenolpyruvate-Forming) | Oxaloacetate + ITP => CO2 + Phosphoenolpyruvate + IDP | cytosol | 4.1.1.32 | tbz:BK011_03200 | -
rxn34185_c: Aldose 1-epimerase | D-Glucose <=> beta-D-Glucose | cytosol | 5.1.3.3 | synp:Syn7502_02178 or lii:JL52_12575 or lro:LOCK900_0598 | -
rxn33867_c: Phosphoglucomutase | Glucose-1-phosphate <=> D-glucose-6-phosphate | cytosol | 5.4.2.2, 5.4.2.5 | lro:LOCK900_0880 or salx:SALLE_v1c03860 | -
rxn31329_c: Enzyme N6-(Dihydrolipoyl)Lysine:Nad+ Oxidoreductase; Dihydrolipoyl Dehydrogenase | Dihydrolipoamide-E + NAD <=> Enzyme N6-(lipoyl)lysine + NADH + H+ | cytosol | 1.8.1.4 | lrl:LC705_01337 | -

Genes: lro:LOCK900_1983, lro:LOCK900_1293, lro:LOCK900_0554, lrh:LGG_02591, lca:LSEI_2549, myl:C3E77_01360, aon:DEH84_11885, lra:LRHK_1675, azr:CJ010_12065, rdp:RD2015_3675, bfn:OI25_705, rgu:A4W93_04245, lrh:LGG_00935, lrh:LGG_01321, lro:LOCK900_1289, lrh:LGG_01899, lrh:LGG_01375, acio:EAG14_15635, pig:EGT29_22590, lrh:LGG_02138, acto:C3V41_02570, lrh:LGG_02353, dpt:Deipr_1145, mib:UY43_C0001G0586, reh:H16_B1699, lros:LROSL1_0248, lrl:LC705_00751, lrh:LGG_01374, tbz:BK011_03200, lca:LSEI_1126, splb:SFPGR_17730, eri:EEI45_01100, lro:LOCK900_1052, synp:Syn7502_02178, lii:JL52_12575, lro:LOCK900_0598, lrh:LGG_00524, lrl:LC705_00412, lro:LOCK900_0428, lrl:LC705_00403, lro:LOCK900_0376, lro:LOCK900_0382, lrh:LGG_00193, lro:LOCK900_0880, salx:SALLE_v1c03860, lro:LOCK900_2706, lro:LOCK900_2703, lro:LOCK900_0424, cbei:LF65_00757, cbe:Cbei_0699, dsd:GD606_04755, lrh:LGG_00934, lrl:LC705_01337, lrh:LGG_00933, lro:LOCK900_1291, lro:LOCK900_0902, lro:LOCK900_1818, lro:LOCK900_2150